# Efferocytosis - Aeromonas hydrophila AL06-06
KEGG pathway ahh04148
Organism: Aeromonas hydrophila AL06-06 (Prokaryotes > Bacteria > other Gammaproteobacteria > Aeromonas)
Projected from a reference pathway through KEGG orthologs, so not all of it need apply to this organism.
Only part of this genome's gene assignments is listed here.
Class: Cellular Processes > Transport and catabolism

[Genes]
  RY45_20415: ubiquinol-cytochrome C reductase [K00411; EC 7.1.1.8]
  RY45_06785: ornithine decarboxylase [K01581; EC 4.1.1.17]
